blankName (bioengtaltech/eciYali5-GEM): Valine, leucine and isoleucine degradation
Organism: Yarrowia lipolytica CLIB122
6 reactions and 6 genes.

1. 4-methyl-2-oxopentanoate dehydrogenase (yli0044)
   NAD [mitochondrion] + coenzyme A [mitochondrion] + 4-methyl-2-oxopentanoate [mitochondrion] + 0.232919 prot_Q6C2U7 [cytoplasm] + 0.267428 prot_Q6C806 [cytoplasm] + 0.286635 prot_Q6C8C6 [cytoplasm] + 0.281095 prot_Q6C9S7 [cytoplasm] → 3-methylbutanoyl-CoA [mitochondrion] + NADH [mitochondrion] + carbon dioxide [mitochondrion]
   Genes: YALI0D08690g and YALI0F05038g and YALI0D20768g and YALI0D23815g

2. 3-methylbutanoyl-CoA dehydrogenase; (yli0047)
   3-methylbutanoyl-CoA + FAD → 3-methylcrotonyl-CoA + FADH2  (mitochondrion)
   Genes: YALI0D12573g

3. 3-methylcrotonyl-CoA carboxylase (yli0048)
   3-methylcrotonyl-CoA [mitochondrion] + bicarbonate [mitochondrion] + ATP [mitochondrion] + 1.23646 prot_Q6CEM0 [cytoplasm] → 3-methylglutaconyl-CoA [mitochondrion] + ADP [mitochondrion] + phosphate [mitochondrion]
   Genes: YALI0B14619g

4. 3-methylglutaconyl-CoA dehydratase (yli0049)
   3-methylglutaconyl-CoA [mitochondrion] + H2O [mitochondrion] + 0.780944 prot_standard [cytoplasm] → 3-hydroxy-3-methylglutaryl-CoA [mitochondrion]

5. 3-methyl-2-oxopentanoate dehydrogenase (yli0045)
   NAD [mitochondrion] + 3-methyl-2-oxobutanoate [mitochondrion] + coenzyme A [mitochondrion] + 0.223362 prot_Q6C2U7 [cytoplasm] + 0.256455 prot_Q6C806 [cytoplasm] + 0.274874 prot_Q6C8C6 [cytoplasm] + 0.269561 prot_Q6C9S7 [cytoplasm] → 2-methylpropanoyl-CoA [mitochondrion] + NADH [mitochondrion] + carbon dioxide [mitochondrion]
   Genes: YALI0D08690g and YALI0F05038g and YALI0D20768g and YALI0D23815g

6. (S)3-methyl-2-oxopentanoate dehydrogenase (yli0046)
   NAD [mitochondrion] + (S)-3-methyl-2-oxopentanoate [mitochondrion] + coenzyme A [mitochondrion] + 0.232919 prot_Q6C2U7 [cytoplasm] + 0.267428 prot_Q6C806 [cytoplasm] + 0.286635 prot_Q6C8C6 [cytoplasm] + 0.281095 prot_Q6C9S7 [cytoplasm] → (S)-2-methylbutanoyl-CoA [mitochondrion] + NADH [mitochondrion] + carbon dioxide [mitochondrion]
   Genes: YALI0D08690g and YALI0F05038g and YALI0D20768g and YALI0D23815g